One subsystem of 487215.4 (emmamglass/PATHGENN), a genome-scale metabolic model of Streptococcus pyogenes Alab49: 5 reactions and 3 genes.
The model file names no subsystems; reactions are grouped by the subsystem or pathway that their identifiers have in BiGG, VMH, KEGG or MetaCyc, so a group may be only a fragment of its pathway.
Identifiers like too:C7K38_03785 are KEGG genes, often of other species, which seem to stand in for this genome's matching genes.

1. rxn03706, EC 1.13.11.2
   4-Chlorocatechol + O2 → 5-Chloro-2-hydroxymuconic semialdehyde + H+  (cytosol)
   Genes: too:C7K38_03785 or spg:SpyM3_1789

2. 1,3,4,6-Tetrachloro-1,4-cyclohexadiene chlorohydrolase, EC 3.8.1.5
   1,3,4,6-Tetrachloro-1,4-cyclohexadiene + H2O ⇌ H+ + Cl- + 2,4,5-Trichloro-2,5-cyclohexadiene-1-ol  (cytosol)
   Genes: dia:Dtpsy_1592

3. LINB2-RXN, EC 3.8.1.5
   2,4,5-Trichloro-2,5-cyclohexadiene-1-ol + H2O ⇌ 2,5-Dichloro-2,5-cyclohexadiene-1,4-diol + H+ + Cl-  (cytosol)
   Genes: dia:Dtpsy_1592

4. beta-hexachlorocyclohexane halidohydrolase, EC 3.8.1.5
   beta-BHC + H2O ⇌ beta-2,3,4,5,6-Pentachlorocyclohexanol + H+ + Cl-  (cytosol)
   Genes: dia:Dtpsy_1592

5. beta-2,3,4,5,6-Pentachlorocyclohexanol halidohydrolase, EC 3.8.1.5
   H2O + beta-2,3,4,5,6-Pentachlorocyclohexanol ⇌ beta-2,3,5,6-Tetrachloro-1,4-cyclohexanediol + H+ + Cl-  (cytosol)
   Genes: dia:Dtpsy_1592

Subsystem: Chlorocyclohexane and chlorobenzene degradation